AGORA2 Clostridioides difficile QCD 23m63: Valine, leucine, and isoleucine metabolism
Organism: Clostridioides difficile QCD 23m63
33 reactions and 19 genes.

reaction | equation | compartment | EC | gene rule | PMID
3-hydroxyisobutyryl-CoA hydrolase | (S)-3-Hydroxyisobutyryl-CoA + H2O -> 3-hydroxy-2-methylpropanoate + CoA + H+ | cytosol | 3.1.2.4 | - | -
3-hydroxyisobutyrate dehydrogenase | 3-hydroxy-2-methylpropanoate + NAD+ -> H+ + (S)-Methylmalonate semialdehyde + NADH | cytosol | 1.1.1.31 | - | -
(S)-Methylmalonate semialdehyde:NAD+ oxidoreductase (CoA-propanoylating) | CoA + (S)-Methylmalonate semialdehyde + NAD+ -> CO2 + NADH + Propanoyl-CoA | cytosol | 1.2.1.27 | - | -
dihydroxy-acid dehydratase (2,3-dihydroxy-3-methylbutanoate) | (R)-2,3-Dihydroxy-3-methylbutanoate -> 3-methyl-2-oxobutanoate + H2O | cytosol | 4.2.1.9 | 499174.4.1376.peg or 499174.4.1377.peg | -
3-methyl-2-oxobutanoate synthase | 3-Carboxy-3-hydroxy-4-methylpentanoate + CoA + H+ <-> 3-methyl-2-oxobutanoate + Acetyl-CoA + H2O | cytosol | 2.3.3.13, 4.1.3.12 | 499174.4.228.peg | -
2-oxoisovalerate dehydrogenase (acylating; 3-methyl-2-oxobutanoate) | 3-methyl-2-oxobutanoate + CoA + NAD+ -> CO2 + isobutyryl-CoA(4-) + NADH | cytosol | 1.2.1.25 | - | -
acyl-CoA dehydrogenase (Isobutiryl-CoA) | 2 isobutyryl-CoA(4-) + O2 -> 2 2-Methylprop-2-enoyl-CoA + 2 H2O | cytosol | 1.3.8.1 | QAE_RS0205190 or KNZ77_RS05235 or QAE_RS0201895 or QAE_RS0204045 | -
Valine Transaminase | 2-Oxoglutarate + L-valine <-> 3-methyl-2-oxobutanoate + L-glutamate | cytosol | 2.6.1.42, 2.6.1.6 | - | -
Isoleucine Transaminase | 2-Oxoglutarate + L-isoleucine <-> 3-methyl-2-oxopentanoate + L-glutamate | cytosol | 2.6.1.42 | - | -
2-oxoisovalerate dehydrogenase (acylating; 3-methyl-2-oxopentanoate) | 3-methyl-2-oxopentanoate + CoA + NAD+ -> 2-methylbutanoyl-CoA(4-) + CO2 + NADH | cytosol | 1.2.1.25 | - | -
(S)-2-methylbutanoyl-coa[c]:acceptor 2,3-oxidoreductase | 2-methylbutanoyl-CoA(4-) + FAD <-> 2-methylcrotonoyl-CoA(4-) + FADH2 | cytosol | 1.3.8.1, 1.3.8.7, 1.3.99.12 | - | -
(S)-2-methylbutanoyl-CoA:oxygen 2,3-oxidoreductase | 2 2-methylbutanoyl-CoA(4-) + O2 -> 2 2-methylcrotonoyl-CoA(4-) + 2 H2O | cytosol | 1.3.8.1 | QAE_RS0201895 or KNZ77_RS05235 or QAE_RS0205190 or QAE_RS0204045 | -
Leucine Transaminase | 2-Oxoglutarate + L-leucine <-> 4-methyl-2-oxopentanoate + L-glutamate | cytosol | 2.6.1.42, 2.6.1.6, 2.6.1.67 | - | -
2-oxoisovalerate dehydrogenase (acylating; 4-methyl-2-oxopentaoate) | 4-methyl-2-oxopentanoate + CoA + NAD+ <-> CO2 + Isovaleryl-CoA + NADH | cytosol | 1.2.1.25 | - | -
(2R,3S)-3-methylmalate:NAD+ oxidoreductase | D-erythro-3-Methylmalate + NAD+ -> 2-Oxobutanoate + CO2 + NADH | cytosol | - | 499174.4.232.peg | -
(S)-2-Aceto-2-hydroxybutanoate pyruvate-lyase (carboxylating) | 2-Oxobutanoate + Hydroxy ethyl Thiamin diphosphate <-> (S)-2-Aceto-2-hydroxybutanoate + Thiamine diphosphate | cytosol | 2.2.1.6 | 499174.4.966_6.peg | -
(S)-2-Aceto-2-hydroxybutanoate isomerase | (S)-2-Aceto-2-hydroxybutanoate <-> (R)-3-Hydroxy-3-methyl-2-oxopentanoate | cytosol | 1.1.1.86, 5.4.99.3 | (QAE_RS0207770 or WP_009905500.1) or (QAE_RS0207770 or WP_009905500.1) | -
(R)-2,3-Dihydroxy-3-methylpentanoate:NADP+ oxidoreductase | (R)-2,3-Dihydroxy-3-methylpentanoate + NADP+ <-> (R)-3-Hydroxy-3-methyl-2-oxopentanoate + H+ + NADPH | cytosol | 1.1.1.86 | (WP_009905500.1 or QAE_RS0207770) or (QAE_RS0207770 or WP_009905500.1) | -
ketol-acid reductoisomerase (2-Acetolactate) | (S)-2-Aceto-2-hydroxybutanoate + H+ + NADPH <-> (R)-2,3-Dihydroxy-3-methylpentanoate + NADP+ | cytosol | 1.1.1.86 | 499174.4.965.peg | -
Dihydroxy-acid dehydratase (2,3-dihydroxy-3-methylpentanoate) | (R)-2,3-Dihydroxy-3-methylpentanoate -> 3-methyl-2-oxopentanoate + H2O | cytosol | 4.2.1.9 | 499174.4.1376.peg or 499174.4.1377.peg | -
pyruvatethiamin diphosphate acetaldehydetransferase | H+ + Pyruvate + Thiamine diphosphate -> CO2 + Hydroxy ethyl Thiamin diphosphate | cytosol | 2.2.1.6 | QAE_RS0207775 and unknown gene | -
2-Acetolactate pyruvate-lyase (carboxylating) | (S)-2-Acetolactate + Thiamine diphosphate <-> Hydroxy ethyl Thiamin diphosphate + Pyruvate | cytosol | 2.2.1.6 | 499174.4.966_6.peg | -
3-isopropylmalate dehydrogenase (EC 1.1.1.85) | 3-Carboxy-2-hydroxy-4-methylpentanoate + NAD+ <-> 3-Carboxy-4-methyl-2-oxopentanoate + H+ + NADH | cytosol | 1.1.1.85 | 499174.4.232.peg | -
2-Oxo-4-methyl-3-carboxypentanoate decarboxylation | 3-Carboxy-4-methyl-2-oxopentanoate + H+ -> 4-methyl-2-oxopentanoate + CO2 | cytosol | 1.1.1.85 | - | -
3-isopropylmalate dehydratase | 3-Carboxy-2-hydroxy-4-methylpentanoate <-> 2-Isopropylmaleate + H2O | cytosol | 4.2.1.33 | 499174.4.229_15.peg or 499174.4.230_15.peg or 499174.4.231_16.peg | -
2-isopropylmalate hydratase | 2-Isopropylmaleate + H2O <-> 3-Carboxy-3-hydroxy-4-methylpentanoate | cytosol | 4.2.1.33 | 499174.4.229_15.peg or 499174.4.230_15.peg or 499174.4.231_16.peg | -
ketol-acid reductoisomerase (2,3-dihydroxy-3-methylbutanoate) | (R)-2,3-Dihydroxy-3-methylbutanoate + NADP+ <-> (S)-2-Acetolactate + H+ + NADPH | cytosol | 1.1.1.86 | 499174.4.965.peg | -
(S)-2-Acetolactate isomerase | (S)-2-Acetolactate <-> 2-Oxo-3-hydroxyisovalerate | cytosol | 5.4.99.3, 1.1.1.86 | 499174.4.965.peg | -
ketol-acid reductoisomerase (2,3-dihydroxy-3-methylbutanoate) | (R)-2,3-Dihydroxy-3-methylbutanoate + NADP+ <-> 2-Oxo-3-hydroxyisovalerate + H+ + NADPH | cytosol | 1.1.1.86 | 499174.4.965.peg | -
Leucine oxidation by gut bacteria | 2 H2O + 3 L-leucine -> CO2 + 2 Isocaproate + Isovalerate, 3-Methylbutanoate + 3 Ammonium | cytosol | - | - | -
2-Methylacetyl-CoA thiolase | 2-methylacetoacetyl-CoA(4-) + CoA -> Acetyl-CoA + Propanoyl-CoA | cytosol | 2.3.1.16 | QAE_RS0214395 | -
3-oxoacid CoA-transferase (Succinyl-CoA: acetoacetate) | Acetoacetate + Succinyl-CoA <-> Acetoacetyl-CoA + Succinate | cytosol | 2.8.3.5 | QAE_RS0213180 and QAE_RS0213175 | -
Valine oxidation by gut bacteria | 4 H2O + 5 L-valine -> CO2 + H+ + 6 Isobutyrate, 2-Methylpropanoate + 5 Ammonium | cytosol | - | - | -